One subsystem of 1496.2746.PATRIC.KEGGprot.bhi (csbl/cdifficile_diet_interactions), a genome-scale metabolic model of an organism or community that the file does not name: 10 reactions and 5 genes.
The model file names no subsystems; reactions are grouped by the subsystem or pathway that their identifiers have in BiGG, VMH, KEGG or MetaCyc, so a group may be only a fragment of its pathway.
Identifiers like metz:METMT2_0748 are KEGG genes, often of other species, which seem to stand in for this genome's matching genes.

- Pyridoxol + O2 → Pyridoxal + H2O2 in the cytosol. Pyridoxine:oxygen oxidoreductase (deaminating) (EC 1.1.3.12, 1.4.3.5), encoded by metz:METMT2_0748.
- ATP + Pyridoxal ⇌ ADP + Pyridoxal phosphate + H+ in the cytosol. Rxnbwi-11.D (EC 2.7.1.35), encoded by cdf:CD630_13530.
- PM + H2O + O2 → NH3 + H2O2 + Pyridoxal in the cytosol. Pyridoxamine:oxygen oxidoreductase (deaminating) (EC 1.4.3.5), encoded by metz:METMT2_0748.
- 4-(Phosphonooxy)-threonine + H2O → 4-Hydroxy-L-threonine + Phosphate in the cytosol. O-Phospho-4-hydroxy-L-threonine phospho-lyase (adding water) (EC 4.2.3.1), encoded by cdc:CD196_1982 or bcg:BCG9842_B3356.
- NAD + 4-(Phosphonooxy)-threonine ⇌ 2-Amino-3-oxo-4-phosphonooxybutyrate + NADH + H+ in the cytosol. NAD-dependent threonine 4-phosphate dehydrogenase (EC 1.1.1.262), encoded by rhj:HZY79_12550.
- H+ + 2-Amino-3-oxo-4-phosphonooxybutyrate → 3-Amino-2-oxopropyl phosphate + CO2 in the cytosol. rxn05116, encoded by rhj:HZY79_12550.
- ATP + Pyridoxol ⇌ ADP + H+ + Pyridoxine phosphate in the cytosol. 2.7.1.35 (Plastidal) (EC 2.7.1.-), encoded by cdf:CD630_13530.
- O2 + Pyridoxine phosphate → Pyridoxal phosphate + H2O2 in the cytosol. 1.4.3.5 (Plastidal), encoded by metz:METMT2_0748.
- ATP + PM ⇌ ADP + H+ + Pyridoxamine phosphate in the cytosol. 2.7.1.35 (Plastidal), encoded by cdf:CD630_13530.
- Pyridoxamine phosphate + H2O + O2 → NH3 + Pyridoxal phosphate + H2O2 in the cytosol. 1.4.3.5 (Plastidal), encoded by metz:METMT2_0748.

Genes: metz:METMT2_0748, cdc:CD196_1982, bcg:BCG9842_B3356, rhj:HZY79_12550, cdf:CD630_13530

Subsystem: Vitamin B6 metabolism